Pathway: Carbon fixation in photosynthetic organisms - Streptococcus pyogenes MGAS10394 (serotype M6)
KEGG pathway spa00710
Organism: Streptococcus pyogenes MGAS10394 (serotype M6) (Prokaryotes > Bacteria > Bacilli > Streptococcus)
Genes are placed on KEGG's reference pathway by orthology. The organism may not use every step.
Class: Metabolism > Energy metabolism

## Reductive pentose phosphate cycle (Calvin cycle) (module M00165, partly present)
1. CO2 + D-Ribulose 1,5-bisphosphate => 3-Phospho-D-glycerate. Reaction R00024. No gene is listed for this step.
2. 3-Phospho-D-glycerate => 3-Phospho-D-glyceroyl phosphate. ATP + 3-Phospho-D-glycerate <=> ADP + 3-Phospho-D-glyceroyl phosphate (R01512, EC 2.7.2.3). Catalysed by phosphoglycerate kinase: M6_Spy1610.
3. 3-Phospho-D-glyceroyl phosphate => D-Glyceraldehyde 3-phosphate. D-Glyceraldehyde 3-phosphate + Orthophosphate + NAD+ <=> 3-Phospho-D-glyceroyl phosphate + NADH + H+ (R01061, EC 1.2.1.12). Catalysed by glyceraldehyde 3-phosphate dehydrogenase (phosphorylating): M6_Spy0265.
4. D-Glyceraldehyde 3-phosphate <=> Glycerone phosphate (R01015, EC 5.3.1.1). Catalysed by triosephosphate isomerase (TIM): M6_Spy0530.
5. D-Glyceraldehyde 3-phosphate + Glycerone phosphate => D-Fructose 1,6-bisphosphate. D-Fructose 1,6-bisphosphate <=> Glycerone phosphate + D-Glyceraldehyde 3-phosphate (R01068, EC 4.1.2.13). Catalysed by fructose-bisphosphate aldolase, class II: M6_Spy1616.
6. D-Fructose 1,6-bisphosphate => D-Fructose 6-phosphate. Reaction R00762. No gene is listed for this step.
7. D-Fructose 6-phosphate + D-Glyceraldehyde 3-phosphate <=> D-Erythrose 4-phosphate + D-Xylulose 5-phosphate (R01067, EC 2.2.1.1). Catalysed by transketolase: M6_Spy1423.
8. D-Erythrose 4-phosphate + Glycerone phosphate => Sedoheptulose 1,7-bisphosphate. Sedoheptulose 1,7-bisphosphate <=> Glycerone phosphate + D-Erythrose 4-phosphate (R01829, EC 4.1.2.13). Catalysed by fructose-bisphosphate aldolase, class II: M6_Spy1616.
9. From the product of step 7: D-Erythrose 4-phosphate + D-Fructose 6-phosphate => Sedoheptulose 7-phosphate + D-Glyceraldehyde 3-phosphate. Sedoheptulose 7-phosphate + D-Glyceraldehyde 3-phosphate <=> D-Erythrose 4-phosphate + D-Fructose 6-phosphate (R08575, EC 2.2.1.2). Catalysed by transaldolase: M6_Spy1669, M6_Spy1424.
10. From the product of step 8: Sedoheptulose 1,7-bisphosphate => Sedoheptulose 7-phosphate. Reaction R01845. No gene is listed for this step.
11. Sedoheptulose 7-phosphate + D-Glyceraldehyde 3-phosphate <=> D-Ribose 5-phosphate + D-Xylulose 5-phosphate (R01641, EC 2.2.1.1). Catalysed by transketolase: M6_Spy1423.
12. D-Ribose 5-phosphate <=> D-Ribulose 5-phosphate (R01056, EC 5.3.1.6). Catalysed by ribose 5-phosphate isomerase A: M6_Spy0712.
13. From the product of step 11: D-Xylulose 5-phosphate => D-Ribulose 5-phosphate. D-Ribulose 5-phosphate <=> D-Xylulose 5-phosphate (R01529, EC 5.1.3.1). Catalysed by ribulose-phosphate 3-epimerase: M6_Spy0256.
14. D-Ribulose 5-phosphate => D-Ribulose 1,5-bisphosphate. Reaction R01523. No gene is listed for this step.

## Further reactions
- Phosphoenolpyruvate => Oxaloacetate. Orthophosphate + Oxaloacetate <=> H2O + Phosphoenolpyruvate + CO2 (R00345, EC 4.1.1.31). Catalysed by phosphoenolpyruvate carboxylase: M6_Spy0526.
